Path2Models BMID000000142683: Polyketide sugar unit biosynthesis
Organism: Bifidobacterium asteroides (strain PRL2011)
1 reaction and 1 gene.
The model assigns no subsystems; reactions are grouped by the KEGG pathway of their KEGG reaction, so a group may be only a fragment of its pathway. Arrows are two-way because the pipeline did not curate directions.

1. dTDPglucose 4,6-hydro-lyase, EC 4.2.1.46
   H2O + dTDP-4-dehydro-6-deoxy-alpha-D-glucose <=> dTDP-alpha-D-glucose  (intracellular)
   Genes: BAST_0271